Cardiolipin Biosynthesis CL(i-14:0/19:0/22:0/23:0) (SMP0245684, PW247440)

Organism: Homo sapiens
Category: Metabolite Pathway / Metabolic

Summary:
Cardiolipin (CL) is an important component of the inner mitochondrial membrane where it constitutes about 20% of the total lipid composition. It is essential for the optimal function of numerous enzymes that are involved in mitochondrial energy metabolism (Wikipedia). Cardiolipin biosynthesis occurs mainly in the mitochondria, but there also exists an alternative synthesis route for CDP-diacylglycerol that takes place in the endoplasmic reticulum. This second route may supplement this pathway. All membrane-localized enzymes are coloured dark green in the image. First, dihydroxyacetone phosphate (or glycerone phosphate) from glycolysis is used by the cytosolic enzyme glycerol-3-phosphate dehydrogenase [NAD(+)] to synthesize sn-glycerol 3-phosphate. Second, the mitochondrial outer membrane enzyme glycerol-3-phosphate acyltransferase esterifies an acyl-group to the sn-1 position of sn-glycerol 3-phosphate to form 1-acyl-sn-glycerol 3-phosphate (lysophosphatidic acid or LPA). Third, the enzyme 1-acyl-sn-glycerol-3-phosphate acyltransferase converts LPA into phosphatidic acid (PA or 1,2-diacyl-sn-glycerol 3-phosphate) by esterifying an acyl-group to the sn-2 position of the glycerol backbone. PA is then transferred to the inner mitochondrial membrane to continue cardiolipin synthesis. Fourth, magnesium-dependent phosphatidate cytidylyltransferase catalyzes the conversion of PA into CDP-diacylglycerol. Fifth, CDP-diacylglycerol--glycerol-3-phosphate 3-phosphatidyltransferase synthesizes phosphatidylglycerophosphate (PGP). Sixth, phosphatidylglycerophosphatase and protein-tyrosine phosphatase dephosphorylates PGP to form phosphatidylglycerol (PG). Last, cardiolipin synthase catalyzes the synthesis of cardiolipin by transferring a phosphatidyl group from a second CDP-diacylglycerol to PG. It requires a divalent metal cation cofactor.

Reactions among these elements:
1. Dihydroxyacetone phosphate + NADH => Glycerol 3-phosphate + NAD; catalyst: Glycerol-3-phosphate dehydrogenase [NAD(+)], cytoplasmic (GPD1)
2. Isotetradecanoyl-CoA + Glycerol 3-phosphate => Coenzyme A + LysoPA(i-14:0/0:0); catalyst: Glycerol-3-phosphate acyltransferase (GPAM)

Proteins:
Glycerol-3-phosphate dehydrogenase [NAD(+)], cytoplasmic (GPD1, P21695); 1-Acyl-sn-glycerol-3-phosphate acyltransferase epsilon (AGPAT5, Q9NUQ2); Phosphatidate cytidylyltransferase 2 (CDS2, O95674); CDP-diacylglycerol--glycerol-3-phosphate 3-phosphatidyltransferase, mitochondrial (PGS1, Q32NB8); Phosphatidylglycerophosphatase and protein-tyrosine phosphatase 1 (PTPMT1, Q8WUK0); Cardiolipin synthase (CRLS1, Q9UJA2); Glycerol-3-phosphate acyltransferase

Genes in the diagram:
GPAM

Metabolites:
Coenzyme A; Cytidine monophosphate; Cytidine triphosphate; Dihydroxyacetone phosphate; Glycerol 3-phosphate; Hydrogen Ion; Isotetradecanoyl-CoA; LysoPA(i-14:0/0:0); NAD; NADH; Nonadecanoyl-CoA; PG(16:0/16:0); Phosphate; Pyrophosphate; Water

References:
PMID 16678169, PMID 21173190, PMID 22409430, PMID 18238778, PMID 24549054, PMID 7772607, PMID 14702039, PMID 17974005